# Cardiolipin Biosynthesis CL(12:0/i-15:0/i-21:0/25:0) (SMP0268528)

Organism: Mus musculus
Category: Metabolite Pathway / Metabolic

## Summary
Cardiolipin (CL) is an important component of the inner mitochondrial membrane where it constitutes about 20% of the total lipid composition. It is essential for the optimal function of numerous enzymes that are involved in mitochondrial energy metabolism (Wikipedia). Cardiolipin biosynthesis occurs mainly in the mitochondria, but there also exists an alternative synthesis route for CDP-diacylglycerol that takes place in the endoplasmic reticulum. This second route may supplement this pathway. All membrane-localized enzymes are coloured dark green in the image. First, dihydroxyacetone phosphate (or glycerone phosphate) from glycolysis is used by the cytosolic enzyme glycerol-3-phosphate dehydrogenase [NAD(+)] to synthesize sn-glycerol 3-phosphate. Second, the mitochondrial outer membrane enzyme glycerol-3-phosphate acyltransferase esterifies an acyl-group to the sn-1 position of sn-glycerol 3-phosphate to form 1-acyl-sn-glycerol 3-phosphate (lysophosphatidic acid or LPA). Third, the enzyme 1-acyl-sn-glycerol-3-phosphate acyltransferase converts LPA into phosphatidic acid (PA or 1,2-diacyl-sn-glycerol 3-phosphate) by esterifying an acyl-group to the sn-2 position of the glycerol backbone. PA is then transferred to the inner mitochondrial membrane to continue cardiolipin synthesis. Fourth, magnesium-dependent phosphatidate cytidylyltransferase catalyzes the conversion of PA into CDP-diacylglycerol. Fifth, CDP-diacylglycerol--glycerol-3-phosphate 3-phosphatidyltransferase synthesizes phosphatidylglycerophosphate (PGP). Sixth, phosphatidylglycerophosphatase and protein-tyrosine phosphatase dephosphorylates PGP to form phosphatidylglycerol (PG). Last, cardiolipin synthase catalyzes the synthesis of cardiolipin by transferring a phosphatidyl group from a second CDP-diacylglycerol to PG. It requires a divalent metal cation cofactor.

## References
PMID 3027100, PMID 3755721, PMID 3015943, PMID 1721057, PMID 16682971, PMID 16141072